SRR9274765.asm1 (Gibbons-Lab/2021_microbiome_course_data): Pentose phosphate pathway
Organism: an organism or community that the file does not name
15 reactions and 17 genes.
The model file names no subsystems; reactions are grouped by the subsystem or pathway that their identifiers have in BiGG, VMH, KEGG or MetaCyc, so a group may be only a fragment of its pathway.

1. Glucose 6-phosphate dehydrogenase (G6PDH2r), EC 1.1.1.363, 1.1.1.49
   D-Glucose 6-phosphate + NADP+ ⇌ 6-phospho-D-glucono-1,5-lactone + H+ + NADPH  (cytosol)
   Genes: k141_15_19

2. 6-phosphogluconolactonase (PGL), EC 3.1.1.31
   6-phospho-D-glucono-1,5-lactone + H2O → 6-Phospho-D-gluconate + H+  (cytosol)
   Genes: k141_15_18 or k141_15_19 or k141_179_17 or k141_3_5

3. 6-phosphogluconate dehydratase (EDD), EC 4.2.1.12
   6-Phospho-D-gluconate → 2-Dehydro-3-deoxy-D-gluconate 6-phosphate + H2O  (cytosol)
   Genes: k141_12_4

4. 2-dehydro-3-deoxy-phosphogluconate aldolase (EDA), EC 4.1.2.14, 4.1.2.55
   2-Dehydro-3-deoxy-D-gluconate 6-phosphate → Glyceraldehyde 3-phosphate + Pyruvate  (cytosol)

5. Transaldolase (TALA), EC 2.2.1.2
   Glyceraldehyde 3-phosphate + Sedoheptulose 7-phosphate ⇌ D-Erythrose 4-phosphate + D-Fructose 6-phosphate  (cytosol)
   Genes: k141_113_31

6. Sedoheptulose 1,7-bisphosphate D-glyceraldehyde-3-phosphate-lyase (FBA3), EC 4.1.2.13
   Sedoheptulose 1,7-bisphosphate ⇌ Dihydroxyacetone phosphate + D-Erythrose 4-phosphate  (cytosol)
   Genes: k141_149_117

7. Transketolase (TKT2), EC 2.2.1.1
   D-Erythrose 4-phosphate + D-Xylulose 5-phosphate ⇌ D-Fructose 6-phosphate + Glyceraldehyde 3-phosphate  (cytosol)
   Genes: k141_160_87 or k141_6_38 or k141_6_39 or (k141_6_38 and k141_6_39)

8. Transketolase (TKT1), EC 2.2.1.1
   Alpha-D-Ribose 5-phosphate + D-Xylulose 5-phosphate ⇌ Glyceraldehyde 3-phosphate + Sedoheptulose 7-phosphate  (cytosol)
   Genes: k141_160_87 or k141_6_38 or k141_6_39 or (k141_6_38 and k141_6_39)

9. Phosphofructokinase (s7p) (PFK_3), EC 2.7.1.11
   ATP + Sedoheptulose 7-phosphate → ADP + H+ + Sedoheptulose 1,7-bisphosphate  (cytosol)
   Genes: k141_143_133 or k141_176_7

10. Sedoheptulose-bisphosphatase (SBP), EC 3.1.3.11, 3.1.3.37
   H2O + Sedoheptulose 1,7-bisphosphate → Phosphate + Sedoheptulose 7-phosphate  (cytosol)
   Genes: k141_180_17

11. Phosphogluconate dehydrogenase (GND), EC 1.1.1.351, 1.1.1.44
   6-Phospho-D-gluconate + NADP+ → CO2 + NADPH + D-Ribulose 5-phosphate  (cytosol)
   Genes: k141_15_20

12. Ribulose 5-phosphate 3-epimerase (RPE), EC 5.1.3.1
   D-Ribulose 5-phosphate ⇌ D-Xylulose 5-phosphate  (cytosol)
   Genes: k141_22_13

13. Ribose-5-phosphate isomerase (RPI), EC 5.3.1.6
   Alpha-D-Ribose 5-phosphate ⇌ D-Ribulose 5-phosphate  (cytosol)
   Genes: k141_160_86

14. Glucose 6 phosphate isomerase (G6PI), EC 5.1.3.15, 5.3.1.9
   D-Glucose 6-phosphate ⇌ Beta D glucose 6 phosphate  (cytosol)
   Genes: k141_179_6

15. Beta-D-Glucose-6-phosphate NADP+ 1-oxoreductase (G6PBDH), EC 1.1.1.363, 1.1.1.49
   Beta D glucose 6 phosphate + NADP+ → 6-phospho-D-glucono-1,5-lactone + H+ + NADPH  (cytosol)
   Genes: k141_15_19

Genes: k141_12_4, k141_149_117, k141_15_19, k141_179_6, k141_15_20, k141_143_133, k141_176_7, k141_15_18, k141_179_17, k141_3_5, k141_22_13, k141_160_86, k141_180_17, k141_113_31, k141_160_87, k141_6_38, k141_6_39